The Consensus Genome-Scale Metabolic Model of Yeast (hongzhonglu/digital_cell_course): Pyrimidine metabolism
Organism: Saccharomyces cerevisiae S288C
54 reactions and 30 genes.

1. carbamoyl-phosphate synthase (glutamine-hydrolysing), EC 2.1.3.2, 6.3.5.5
   2 ATP + bicarbonate + H2O + L-glutamine -> 2 ADP + carbamoyl phosphate + 2 H+ + L-glutamate + phosphate  (cytoplasm)
   Genes: URA2 [YJL130C] and CPA2 [YJR109C] and CPA1 [YOR303W]
   KEGG R00575; MetaNetX MNXR96485

2. aspartate carbamoyltransferase, EC 2.1.3.2, 6.3.5.5
   carbamoyl phosphate + L-aspartate -> H+ + N-carbamoyl-L-aspartate + phosphate  (cytoplasm)
   Genes: URA2 [YJL130C]
   KEGG R01397; MetaNetX MNXR96080

3. dihydroorotase, EC 3.5.2.3
   (S)-dihydroorotate + H2O <-> H+ + N-carbamoyl-L-aspartate  (cytoplasm)
   Genes: URA4 [YLR420W]
   Evidence: PMID 2897615
   KEGG R01993; MetaNetX MNXR97428

4. dCMP deaminase, EC 3.5.4.12
   dCMP + H+ + H2O <-> ammonium + dUMP  (cytoplasm)
   Genes: DCD1 [YHR144C]
   KEGG R01663; MetaNetX MNXR97185

5. thymidylate synthase, EC 2.1.1.45
   5,10-methylenetetrahydrofolate + dUMP -> dihydrofolic acid + dTMP  (cytoplasm)
   Genes: CDC21 [YOR074C]
   KEGG R02101; MetaNetX MNXR104889

6. uridylate kinase (dUMP), EC 2.7.4.14
   ATP + dUMP -> ADP + dUDP  (cytoplasm)
   Genes: URA6 [YKL024C]
   KEGG R02098; MetaNetX MNXR105160

7. nucleoside diphosphate kinase, EC 2.7.4.6
   ATP + dUDP <-> ADP + dUTP  (cytoplasm)
   Genes: YNK1 [YKL067W]
   KEGG R02331; MetaNetX MNXR101938

8. dUTP diphosphatase, EC 3.6.1.23
   dUTP + H2O -> diphosphate + dUMP + H+  (cytoplasm)
   Genes: HAM1 [YJR069C] or DUT1 [YBR252W]
   KEGG R02100; MetaNetX MNXR97822

9. 5'-nucleotidase (dUMP)
   dUMP + H2O -> 2'-deoxyuridine + phosphate  (cytoplasm)
   KEGG R02102; MetaNetX MNXR102028

10. deoxyuridine kinase (ATP:deoxyuridine)
   2'-deoxyuridine + ATP -> ADP + dUMP + H+  (cytoplasm)
   KEGG R02099; MetaNetX MNXR97817

11. dihydoorotic acid dehydrogenase, EC 1.3.98.1
   (S)-dihydroorotate + fumarate -> orotate + succinate  (cytoplasm)
   Genes: URA1 [YKL216W]
   Evidence: PMID 1409592
   KEGG R01867; MetaNetX MNXR97425

12. orotate phosphoribosyltransferase, EC 2.4.2.10
   diphosphate + orotidine 5'-(dihydrogen phosphate) <-> orotate + PRPP  (cytoplasm)
   Genes: URA5 [YML106W] or URA10 [YMR271C]
   KEGG R01870; MetaNetX MNXR102231

13. uracil phosphoribosyltransferase, EC 2.4.2.9
   PRPP + uracil -> diphosphate + UMP  (cytoplasm)
   Genes: FUR1 [YHR128W]
   KEGG R00966; MetaNetX MNXR105142

14. UMP kinase, EC 2.7.4.14
   ATP + UMP -> ADP + UDP  (cytoplasm)
   Genes: URA6 [YKL024C]
   KEGG R00158; MetaNetX MNXR105118

15. nucleoside diphosphate kinase, EC 2.7.4.6
   ATP + dTDP -> ADP + dTTP  (cytoplasm)
   Genes: YNK1 [YKL067W]
   KEGG R02093; MetaNetX MNXR101937

16. nucleoside-diphosphate kinase (ATP:UDP), EC 2.7.4.6
   ATP + UDP -> ADP + UTP  (cytoplasm)
   Genes: YNK1 [YKL067W]
   KEGG R00156; MetaNetX MNXR101935

17. CTP synthase (glutamine), EC 6.3.4.2
   ATP + H2O + L-glutamine + UTP -> ADP + CTP + 2 H+ + L-glutamate + phosphate  (cytoplasm)
   Genes: URA7 [YBL039C] or URA8 [YJR103W]
   KEGG R00573; MetaNetX MNXR96945

18. ribonucleoside-triphosphate reductase (CTP)
   CTP + H+ + TRX1 -> dCTP + H2O + TRX1 disulphide  (cytoplasm)
   Genes: TRX2 [YGR209C]
   KEGG R02022; MetaNetX MNXR104076
   Note: alternative MetaNetX ID MNXR137378 (PR #220) | model.S(601,742) curated (PR #222)

19. CTP synthase (NH3), EC 6.3.4.2
   ammonium + ATP + UTP -> ADP + CTP + 2 H+ + phosphate  (cytoplasm)
   Genes: URA7 [YBL039C] or URA8 [YJR103W]
   KEGG R00571; MetaNetX MNXR96944

20. ribonucleoside-triphosphate reductase (UTP)
   H+ + UTP + TRX1 -> dUTP + H2O + TRX1 disulphide  (cytoplasm)
   Genes: TRX2 [YGR209C]
   KEGG R02023; MetaNetX MNXR104079
   Note: alternative MetaNetX ID MNXR137379 (PR #220) | model.S(601,744) curated (PR #222)

21. orotidine-5'-phosphate decarboxylase, EC 4.1.1.23
   H+ + orotidine 5'-(dihydrogen phosphate) -> CO2 + UMP  (cytoplasm)
   Genes: URA3 [YEL021W]
   KEGG R00965; MetaNetX MNXR102190

22. ribonucleotide reductase, EC 1.17.4.1
   CDP + H+ + TRX1 -> dCDP + H2O + TRX1 disulphide  (nucleus)
   Genes: RNR1 [YER070W] or RNR4 [YGR180C] or RNR3 [YIL066C] or RNR2 [YJL026W]
   KEGG R02024; MetaNetX MNXR104064
   Note: alternative MetaNetX ID MNXR137339 (PR #220) | model.S(607,748) curated (PR #222)

23. UMP kinase, EC 2.7.4.14
   ATP + UMP -> ADP + UDP  (nucleus)
   Genes: URA6 [YKL024C]
   KEGG R00158; MetaNetX MNXR105118

24. uridylate kinase (dUMP), EC 2.7.4.14
   ATP + dUMP -> ADP + dUDP  (nucleus)
   Genes: URA6 [YKL024C]
   KEGG R02098; MetaNetX MNXR105160

25. CMP nucleosidase
   CMP + H2O -> cytosine + ribose-5-phosphate  (cytoplasm)
   MetaNetX MNXR96804

26. cytosine deaminase, EC 3.5.4.1
   cytosine + H+ + H2O -> ammonium + uracil  (cytoplasm)
   Genes: FCY1 [YPR062W]
   KEGG R00974; MetaNetX MNXR96927

27. yUMP synthetase, EC 5.4.99.-, 5.4.99.25, 5.4.99.44, 5.4.99.45
   ribose-5-phosphate + uracil <-> H2O + pseudouridine 5'-phosphate  (cytoplasm)
   Genes: DEG1 [YFL001W] or PUS2 [YGL063W] or PUS4 [YNL292W] or PUS1 [YPL212C]

28. pyrimidine-nucleoside phosphorylase (uracil)
   phosphate + uridine <-> alpha-D-ribose 1-phosphate(2-) + uracil  (cytoplasm)
   KEGG R01876; MetaNetX MNXR103377

29. cytidylate kinase (CMP)
   ATP + CMP -> ADP + CDP  (cytoplasm)
   Genes: URA6 [YKL024C]
   KEGG R00512; MetaNetX MNXR97047

30. nucleoside diphosphate kinase, EC 2.7.4.6
   ATP + CDP -> ADP + CTP  (cytoplasm)
   Genes: YNK1 [YKL067W]
   KEGG R00570; MetaNetX MNXR101936

31. ribonucleotide reductase, EC 1.17.4.1
   CDP + H+ + TRX1 -> dCDP + H2O + TRX1 disulphide  (cytoplasm)
   Genes: RNR1 [YER070W] or RNR4 [YGR180C] or RNR3 [YIL066C] or RNR2 [YJL026W]
   KEGG R02024; MetaNetX MNXR104064
   Note: alternative MetaNetX ID MNXR137339 (PR #220) | model.S(601,747) curated (PR #222)

32. nucleoside diphosphate kinase, EC 2.7.4.6
   ATP + dCDP -> ADP + dCTP  (cytoplasm)
   Genes: YNK1 [YKL067W]
   KEGG R02326; MetaNetX MNXR101939

33. cytidylate kinase (dCMP)
   ATP + dCMP <-> ADP + dCDP  (cytoplasm)
   Genes: URA6 [YKL024C]
   KEGG R01665; MetaNetX MNXR97053

34. alkaline phosphatase, EC 3.1.3.-
   H2O + uridine 2'-phosphate -> phosphate + uridine  (cytoplasm)
   MetaNetX MNXR118730
   Note: added after the Biolog update (PR #149); rhea:37355;uridine 2'-phosphate_P Source

35. uridine kinase (ATP:uridine), EC 2.7.1.48
   ATP + uridine -> ADP + H+ + UMP  (cytoplasm)
   Genes: DAS2 [YDR020C] or URK1 [YNR012W]
   KEGG R00964; MetaNetX MNXR105162

36. uridine kinase (GTP:uridine), EC 2.7.1.48
   GTP + uridine -> GDP + H+ + UMP  (cytoplasm)
   Genes: DAS2 [YDR020C] or URK1 [YNR012W]
   KEGG R00968; MetaNetX MNXR105163

37. uridine hydrolase, EC 3.2.2.3
   H2O + uridine -> D-ribose + uracil  (cytoplasm)
   Genes: URH1 [YDR400W]
   Evidence: PMID 23670538
   KEGG R01080; MetaNetX MNXR105161

38. Uridine 3'-monophosphate phosphohydrolase, EC 3.1.3.6
   H2O + 3'-UMP -> phosphate + uridine  (cytoplasm)
   KEGG R01877; MetaNetX MNXR94932
   Note: added after the Biolog update (PR #149); rhea:27890;3'-UMP_P Source

39. alkaline phosphatase, EC 3.1.3.-
   H2O + cytidine 2'-phosphate -> cytidine + phosphate  (cytoplasm)
   MetaNetX MNXR118731
   Note: added after the Biolog update (PR #149); rhea:37351;cytidine 2'-phosphate_P Source

40. cytidine kinase (ATP), EC 2.7.1.48
   ATP + cytidine -> ADP + CMP + H+  (cytoplasm)
   Genes: URK1 [YNR012W] or DAS2 [YDR020C]
   Rhea 24674; KEGG R00513; MetaNetX MNXR190860
   Note: New rxns from databases curation (PR #304)

41. cytidine nucleosidase, EC 3.2.2.3
   cytidine + H2O -> cytosine + D-ribose  (cytoplasm)
   Genes: URH1 [YDR400W]
   MetaNetX MNXR177657
   Note: New rxns from databases curation (PR #304)

42. deoxynucleotide 3'-phosphatase, EC 3.1.3.34
   H2O + thymidine 3'-monophosphate -> phosphate + thymidine  (cytoplasm)
   MetaNetX MNXR118741
   Note: added after the Biolog update (PR #149); rhea:37247;thymidine 3'-monophosphate_P Source

43. thymidine kinase (ATP:thymidine)
   ATP + thymidine -> ADP + dTMP + H+  (cytoplasm)
   KEGG R01567; MetaNetX MNXR104885

44. nucleotide-specific phosphatase (thymidine 5'-monophosphate)
   H2O + thymidine 5'-monophosphate -> phosphate + thymidine  (cytoplasm)
   Note: added after the Biolog update (PR #149); thymidine 5'-monophosphate_P Source

45. 5-methylcytosine deaminase, EC 3.5.4.1
   H+ + H2O + 5-methylcytosine -> ammonium + thymine  (cytoplasm)
   Genes: FCY1 [YPR062W]
   Rhea 30759; KEGG R01411; MetaNetX MNXR101425
   Note: New rxns from databases curation (PR #304)

46. nucleoside diphosphate kinase, EC 2.7.4.6
   ATP + CDP -> ADP + CTP  (mitochondrion)
   Genes: YNK1 [YKL067W]
   KEGG R00139; MetaNetX MNXR106405
   Note: New rxns from databases curation (PR #304)

47. nucleoside diphosphate kinase, EC 2.7.4.6
   ATP + dADP -> ADP + dATP  (mitochondrion)
   Genes: YNK1 [YKL067W]
   KEGG R00139; MetaNetX MNXR106405
   Note: New rxns from databases curation (PR #304)

48. nucleoside diphosphate kinase, EC 2.7.4.6
   ATP + dCDP -> ADP + dCTP  (mitochondrion)
   Genes: YNK1 [YKL067W]
   KEGG R00139; MetaNetX MNXR106405
   Note: New rxns from databases curation (PR #304)

49. nucleoside diphosphate kinase, EC 2.7.4.6
   ATP + dGDP -> ADP + dGTP  (mitochondrion)
   Genes: YNK1 [YKL067W]
   KEGG R00139; MetaNetX MNXR106405
   Note: New rxns from databases curation (PR #304)

50. nucleoside diphosphate kinase, EC 2.7.4.6
   ATP + dTDP -> ADP + dTTP  (mitochondrion)
   Genes: YNK1 [YKL067W]
   KEGG R00139; MetaNetX MNXR106405
   Note: New rxns from databases curation (PR #304)

51. nucleoside diphosphate kinase, EC 2.7.4.6
   ATP + GDP -> ADP + GTP  (mitochondrion)
   Genes: YNK1 [YKL067W]
   KEGG R00139; MetaNetX MNXR106405
   Note: New rxns from databases curation (PR #304)

52. nucleoside diphosphate kinase, EC 2.7.4.6
   ATP + IDP -> ADP + ITP  (mitochondrion)
   Genes: YNK1 [YKL067W]
   KEGG R00139; MetaNetX MNXR106405
   Note: New rxns from databases curation (PR #304)

53. nucleoside diphosphate kinase, EC 2.7.4.6
   ATP + dIDP <-> ADP + dITP  (mitochondrion)
   Genes: YNK1 [YKL067W]
   KEGG R00139; MetaNetX MNXR106405
   Note: New rxns from databases curation (PR #304)

54. nucleoside diphosphate kinase, EC 2.7.4.6
   ATP + dUDP <-> ADP + dUTP  (mitochondrion)
   Genes: YNK1 [YKL067W]
   KEGG R00139; MetaNetX MNXR106405
   Note: New rxns from databases curation (PR #304)

Genes: URA2, CPA2, CPA1, URA7, URA8, FCY1, DCD1, URA4, HAM1, DUT1, URA1, YNK1, URA5, URA10, URA3, TRX2, RNR1, RNR4, RNR3, RNR2, CDC21, URA6, FUR1, DAS2, URK1, DEG1, PUS2, PUS4, PUS1, URH1